A KEGG organism pathway
Organism: Klebsiella michiganensis KCTC 1686 (Prokaryotes > Bacteria > Enterobacteria > Klebsiella)
Derived from the reference map by orthology, which does not show that the pathway is active here.

Genes:
  KOX_01620: RNA pyrophosphohydrolase [K08311; EC 3.6.1.-]
  rne (KOX_17245): ribonuclease E [K08300; EC 3.1.26.12]
  KOX_07540: ATP-dependent RNA helicase RhlB [K03732; EC 5.6.2.7]
  eno (KOX_01140): enolase [K01689; EC 4.2.1.11]
  KOX_03640: polynucleotide phosphorylase/polyadenylase [K00962; EC 2.7.7.8]
  KOX_15070: ATP-dependent RNA helicase RhlE [K11927; EC 5.6.2.7]
  KOX_08880: exoribonuclease R [K12573; EC 3.1.13.1]
  KOX_03630: ATP-dependent RNA helicase DeaD [K05592; EC 5.6.2.7]
  KOX_07710: ATP-dependent DNA helicase RecQ [K03654; EC 5.6.2.4]
  rho (KOX_07550): transcription termination factor Rho [K03628]
  KOX_06965: phosphofructokinase [K00850; EC 2.7.1.11]
  KOX_07260: 6-phosphofructokinase [K00850; EC 2.7.1.11]
  dnaK (KOX_10465): molecular chaperone DnaK [K04043]
  groEL (KOX_08675): chaperonin GroEL [K04077; EC 5.6.1.7]
  hfq (KOX_08845): RNA-binding protein Hfq [K03666]
  KOX_27185: polyphosphate kinase [K00937; EC 2.7.4.1]
  pcnB (KOX_11225): poly(A) polymerase I [K00970; EC 2.7.7.19]

The pathway described above: RNA degradation - Klebsiella michiganensis KCTC 1686
KEGG pathway kox03018
Class: Genetic Information Processing > Folding, sorting and degradation
